Pyrimidine synthesis in Bacteroides ovatus ATCC 8483
Subsystem of AGORA2 Bacteroides ovatus ATCC 8483, a genome-scale metabolic model of Bacteroides ovatus ATCC 8483, version 2.01. It holds 11 reactions and 17 genes.

1. Carbamoyl-Phosphate Synthase (Glutamine-Hydrolysing) (CBPS), EC 6.3.5.5
   2 ATP + L-glutamine + H2O + Bicarbonate => 2 ADP + Carbamoyl phosphate + L-glutamate + 2 H+ + phosphate  (cytosol)
   Genes: 411476.11.1350_1.peg or 411476.11.3191_1.peg or 411476.11.3192_4.peg
   Rhea 18636; KEGG R00575; MetaNetX MNXR96485

2. aspartate carbamoyltransferase (ASPCT), EC 2.1.3.2
   L-aspartate + Carbamoyl phosphate => N-Carbamoyl-L-aspartate + H+ + phosphate  (cytosol)
   Genes: 411476.11.191_5.peg
   Rhea 20016; KEGG R01397; MetaNetX MNXR96080

3. Dihydroorotase (DHORTS), EC 3.5.2.3
   (S)-dihydroorotate + H2O <=> N-Carbamoyl-L-aspartate + H+  (cytosol)
   Genes: 411476.11.1494_6.peg
   Rhea 24299; KEGG R01993; MetaNetX MNXR97428

4. CTP Synthase (Glutamine) (CTPS2), EC 6.3.4.2
   ATP + L-glutamine + H2O + UTP => ADP + CTP + L-glutamate + 2 H+ + phosphate  (cytosol)
   Genes: 411476.11.3137_19.peg
   Rhea 26429; KEGG R00573; MetaNetX MNXR96945

5. (S)-Dihydroorotateoxygen oxidoreductase (DHORDi), EC 1.3.3.1
   (S)-dihydroorotate + O2 => Hydrogen peroxide + Orotate  (cytosol)
   Genes: 411476.11.peg.329 and 411476.11.peg.330
   MetaNetX MNXR1569

6. Orotidine-5-phosphate pyrophosphate phosphoribosyltransferase (OROTPT), EC 2.4.2.10
   Orotate + 5-Phospho-alpha-D-ribose 1-diphosphate => Orotidine 5-phosphate + Diphosphate  (cytosol)
   Genes: 411476.11.3003_13.peg
   MetaNetX MNXR69599

7. Orotidine-5-Phosphate Decarboxylase (OMPDC), EC 4.1.1.23
   H+ + Orotidine 5-phosphate => CO2 + UMP  (cytosol)
   Genes: 411476.11.4294_14.peg
   Rhea 11599; KEGG R00965; MetaNetX MNXR102190

8. Uridine Kinase (ATP:Uridine) (URIK1), EC 2.7.1.213, 2.7.1.48
   ATP + Uridine => ADP + H+ + UMP  (cytosol)
   Genes: 411476.11.peg.1139 or 411476.11.peg.574
   KEGG R00964; MetaNetX MNXR105162

9. uridine kinase (GTP:Uridine) (URIK2), EC 2.7.1.48
   GTP + Uridine => GDP + H+ + UMP  (cytosol)
   Genes: 411476.11.peg.1139 or 411476.11.peg.574
   KEGG R00968; MetaNetX MNXR105163

10. uridine kinase (ITP:Uridine) (URIK3), EC 2.7.1.48
   ITP(3-) + Uridine => H+ + IDP(3-) + UMP  (cytosol)
   Genes: 411476.11.peg.1139 or 411476.11.peg.574
   KEGG R00970; MetaNetX MNXR105164

11. yUMP synthetase (YUMPS), EC 4.2.1.70
   alpha-D-Ribose 5-phosphate + uracil <=> H2O + Pseudouridine 5-phosphate  (cytosol)
   Genes: (411476.11.peg.2459 and 411476.11.peg.4313) or (411476.11.peg.2982 and 411476.11.peg.45 and 411476.11.peg.4516)
   MetaNetX MNXR70083

Genes: 411476.11.191_5.peg, 411476.11.1350_1.peg, 411476.11.3191_1.peg, 411476.11.3192_4.peg, 411476.11.3137_19.peg, 411476.11.peg.329, 411476.11.peg.330, 411476.11.1494_6.peg, 411476.11.4294_14.peg, 411476.11.3003_13.peg, 411476.11.peg.1139, 411476.11.peg.574, 411476.11.peg.2459, 411476.11.peg.4313, 411476.11.peg.2982, 411476.11.peg.45, 411476.11.peg.4516